Automatically generated from KEGG database (eljungqvist/eciGEL): Drug metabolism - other enzymes
Organism: an organism or community that the file does not name
20 reactions and 8 genes.

1. 5'-deoxy-5-fluorocytidine aminohydrolase (R08221), EC 3.5.4.5
   H2O + 5'-Deoxy-5-fluorocytidine + 12.6478 prot_AKU25795.1 => Ammonia + 5'-Deoxy-5-fluorouridine  (cytosol)
   Genes: IB49_04245
   Note: Included by getKEGGModelForOrganism (using HMMs)

2. 5'-deoxy-5-fluorouridine:phosphate deoxy-alpha-D-ribosyltransferase (R08222), EC 2.4.2.4
   Orthophosphate + 5'-Deoxy-5-fluorouridine + 0.45797 prot_AKU25653.1 => 5-FU + 5-Deoxyribose-1-phosphate  (cytosol)
   Genes: IB49_03360
   Note: Included by getKEGGModelForOrganism (using HMMs)

3. 5'-deoxy-5-fluorouridine:phosphate deoxy-alpha-D-ribosyltransferase (reversible) (R08222_REV), EC 2.4.2.4
   5-FU + 5-Deoxyribose-1-phosphate + 1.15934 prot_AKU25653.1 => Orthophosphate + 5'-Deoxy-5-fluorouridine  (cytosol)
   Genes: IB49_03360
   Note: Included by getKEGGModelForOrganism (using HMMs)

4. 5-fluorodeoxyuridine:phosphate deoxy-alpha-D-ribosyltransferase (R08230), EC 2.4.2.4
   2-Deoxy-D-ribose 1-phosphate + 5-FU + 3.08001 prot_AKU25653.1 => Orthophosphate + 5-Fluorodeoxyuridine  (cytosol)
   Genes: IB49_03360
   Note: Included by getKEGGModelForOrganism (using HMMs)

5. 5-fluorodeoxyuridine:phosphate deoxy-alpha-D-ribosyltransferase (reversible) (R08230_REV), EC 2.4.2.4
   Orthophosphate + 5-Fluorodeoxyuridine + 2.32464 prot_AKU25653.1 => 2-Deoxy-D-ribose 1-phosphate + 5-FU  (cytosol)
   Genes: IB49_03360
   Note: Included by getKEGGModelForOrganism (using HMMs)

6. ATP:5-fluorodeoxyuridine 5'-phosphotransferase (R08233), EC 2.7.1.21
   ATP + 5-Fluorodeoxyuridine + 5.14009 prot_AKU26638.1 => ADP + H+ + 5-Fluorodeoxyuridine monophosphate  (cytosol)
   Genes: IB49_09450
   Note: Included by getKEGGModelForOrganism (using HMMs)

7. ATP:5-fluorouridine-diphosphate phosphotransferase (R11894), EC 2.7.4.6
   ATP + 5-Fluorouridine diphosphate + 0.0121891 prot_AKU25567.1 => ADP + 5-Fluorouridine triphosphate  (cytosol)
   Genes: IB49_02820
   Note: Included by getKEGGModelForOrganism (using HMMs)

8. ATP:5-fluorodeoxyuridine-diphosphate phosphotransferase (R11895), EC 2.7.4.6
   ATP + 5-Fluorodeoxyuridine diphosphate + 0.207282 prot_AKU25567.1 => ADP + 5-Fluorodeoxyuridine triphosphate  (cytosol)
   Genes: IB49_02820
   Note: Included by getKEGGModelForOrganism (using HMMs)

9. ATP:5-fluorouridine 5'-phosphotransferase (R08232), EC 2.7.1.48
   ATP + 5-Fluorouridine + 4.26765 prot_AKU25859.1 => ADP + 5-Fluorouridine monophosphate  (cytosol)
   Genes: IB49_04610
   Note: Included by getKEGGModelForOrganism (using HMMs)

10. ATP:5-fluorouridine 5'-phosphotransferase (reversible) (R08232_REV), EC 2.7.1.48
   ADP + 5-Fluorouridine monophosphate + 0.0547823 prot_AKU25859.1 => ATP + 5-Fluorouridine  (cytosol)
   Genes: IB49_04610
   Note: Included by getKEGGModelForOrganism (using HMMs)

11. 6-thioinosine 5'-monophosphate:diphosphate phospho-D-ribosyltransferase (R08237), EC 2.4.2.8
   5-Phospho-alpha-D-ribose 1-diphosphate + 6-Mercaptopurine + 0.57771 prot_AKU26808.1 => Diphosphate + 6-Thioinosine-5'-monophosphate  (cytosol)
   Genes: IB49_10525
   Note: Included by getKEGGModelForOrganism (using HMMs)

12. 6-thioinosine 5'-monophosphate:diphosphate phospho-D-ribosyltransferase (reversible) (R08237_REV), EC 2.4.2.8
   Diphosphate + 6-Thioinosine-5'-monophosphate + 0.0468158 prot_AKU26808.1 => 5-Phospho-alpha-D-ribose 1-diphosphate + 6-Mercaptopurine  (cytosol)
   Genes: IB49_10525
   Note: Included by getKEGGModelForOrganism (using HMMs)

13. 6-methylthiopurine 5'-monophosphate ribonucleotide:diphosphate phospho-D-ribosyltransferase (R08238), EC 2.4.2.8
   5-Phospho-alpha-D-ribose 1-diphosphate + 6-Methylmercaptopurine + 0.0373881 prot_AKU26808.1 => Diphosphate + 6-Methylthiopurine 5'-monophosphate ribonucleotide  (cytosol)
   Genes: IB49_10525
   Note: Included by getKEGGModelForOrganism (using HMMs)

14. 6-methylthiopurine 5'-monophosphate ribonucleotide:diphosphate phospho-D-ribosyltransferase (reversible) (R08238_REV), EC 2.4.2.8
   Diphosphate + 6-Methylthiopurine 5'-monophosphate ribonucleotide + 1.91718 prot_AKU26808.1 => 5-Phospho-alpha-D-ribose 1-diphosphate + 6-Methylmercaptopurine  (cytosol)
   Genes: IB49_10525
   Note: Included by getKEGGModelForOrganism (using HMMs)

15. 6-thioguanosine monophosphate:diphosphate phospho-D-ribosyltransferase (R08245), EC 2.4.2.8
   3 H+ + 5-Phospho-alpha-D-ribose 1-diphosphate + Thioguanine + 0.0381034 prot_AKU26808.1 => Diphosphate + 6-Thioguanosine monophosphate  (cytosol)
   Genes: IB49_10525
   Note: Included by getKEGGModelForOrganism (using HMMs)

16. 6-thioxanthine 5'-monophosphate:L-glutamine amido-ligase (AMP-forming) (reversible) (R08244_REV), EC 6.3.5.2
   Diphosphate + AMP + L-Glutamate + 6-Thioguanosine monophosphate + 4.45228 prot_AKU26971.1 => H2O + ATP + L-Glutamine + 6-Thioxanthine 5'-monophosphate  (cytosol)
   Genes: IB49_11635
   Note: Included by getKEGGModelForOrganism (using HMMs)

17. 6-thioxanthine 5'-monophosphate:L-glutamine amido-ligase (AMP-forming) (R08244), EC 6.3.5.2
   H2O + ATP + L-Glutamine + 6-Thioxanthine 5'-monophosphate + 43.1556 prot_AKU26971.1 => Diphosphate + AMP + L-Glutamate + 6-Thioguanosine monophosphate  (cytosol)
   Genes: IB49_11635
   Note: Included by getKEGGModelForOrganism (using HMMs)

18. 6-thioguanosine monophosphate:diphosphate phospho-D-ribosyltransferase (reversible) (R08245_REV), EC 2.4.2.8
   Diphosphate + 6-Thioguanosine monophosphate + 0.0176349 prot_AKU26808.1 => 3 H+ + 5-Phospho-alpha-D-ribose 1-diphosphate + Thioguanine  (cytosol)
   Genes: IB49_10525
   Note: Included by getKEGGModelForOrganism (using HMMs)

19. 6-thioinosine 5'-monophosphate:NAD+ oxidoreductase (reversible) (R08240_REV), EC 1.1.1.205
   NADH + H+ + 6-Thioxanthine 5'-monophosphate + 0.482881 prot_AKU26759.1 => H2O + NAD+ + 6-Thioinosine-5'-monophosphate  (cytosol)
   Genes: IB49_10215
   Note: Included by getKEGGModelForOrganism (using HMMs)

20. 6-thioinosine 5'-monophosphate:NAD+ oxidoreductase (R08240), EC 1.1.1.205
   H2O + NAD+ + 6-Thioinosine-5'-monophosphate + 33.7416 prot_AKU26759.1 => NADH + H+ + 6-Thioxanthine 5'-monophosphate  (cytosol)
   Genes: IB49_10215
   Note: Included by getKEGGModelForOrganism (using HMMs)